Toluene degradation in Flavobacterium indicum (strain DSM 17447 / CIP 109464 / GPTSA100-9)
Subsystem of Path2Models BMID000000141683, a genome-scale metabolic model of Flavobacterium indicum (strain DSM 17447 / CIP 109464 / GPTSA100-9). It holds 2 reactions and 1 gene.
The model assigns no subsystems; reactions are grouped by the KEGG pathway of their KEGG reaction, so a group may be only a fragment of its pathway. Arrows are two-way because the pipeline did not curate directions.

reaction | equation | compartment | EC | gene rule | PMID
dienelactone hydrolase | H2O + 3-Chloro-2-methyldienelactone ⇌ H(+) + 3-chloro-2-methyl-maleylacetate | intracellular | 3.1.1.45 | KQS_03965 | -
dienelactone hydrolase | H2O + 2-chloro-5-methyl-dienelactone ⇌ H(+) + 2-chloro-5-methyl-maleylacetate | intracellular | 3.1.1.-, 3.1.1.45 | KQS_03965 | -